# RNA polymerase - Streptococcus equi subsp. equi 4047
KEGG pathway seu03020
Organism: Streptococcus equi subsp. equi 4047 (Prokaryotes > Bacteria > Bacilli > Streptococcus)
Genes are placed on KEGG's reference pathway by orthology. The organism may not use every step.
Class: Genetic Information Processing > Transcription

Genes
  SEQ_0098: DNA-directed RNA polymerase beta chain [K03043; EC 2.7.7.6]
  SEQ_0099: DNA-directed RNA polymerase beta' chain [K03046; EC 2.7.7.6]
  SEQ_0081: DNA-directed RNA polymerase alpha chain [K03040; EC 2.7.7.6]
  SEQ_1779: DNA-directed RNA polymerase omega chain [K03060; EC 2.7.7.6]
  SEQ_1946: putative DNA-directed RNA polymerase, delta subunit [K03048]
